Cardiolipin Biosynthesis CL(15:0/16:0/i-18:0/i-22:0) (SMP0279252)

Organism: Mus musculus
Category: Metabolite Pathway / Metabolic

Summary
Cardiolipin (CL) is an important component of the inner mitochondrial membrane where it constitutes about 20% of the total lipid composition. It is essential for the optimal function of numerous enzymes that are involved in mitochondrial energy metabolism (Wikipedia). Cardiolipin biosynthesis occurs mainly in the mitochondria, but there also exists an alternative synthesis route for CDP-diacylglycerol that takes place in the endoplasmic reticulum. This second route may supplement this pathway. All membrane-localized enzymes are coloured dark green in the image. First, dihydroxyacetone phosphate (or glycerone phosphate) from glycolysis is used by the cytosolic enzyme glycerol-3-phosphate dehydrogenase [NAD(+)] to synthesize sn-glycerol 3-phosphate. Second, the mitochondrial outer membrane enzyme glycerol-3-phosphate acyltransferase esterifies an acyl-group to the sn-1 position of sn-glycerol 3-phosphate to form 1-acyl-sn-glycerol 3-phosphate (lysophosphatidic acid or LPA). Third, the enzyme 1-acyl-sn-glycerol-3-phosphate acyltransferase converts LPA into phosphatidic acid (PA or 1,2-diacyl-sn-glycerol 3-phosphate) by esterifying an acyl-group to the sn-2 position of the glycerol backbone. PA is then transferred to the inner mitochondrial membrane to continue cardiolipin synthesis. Fourth, magnesium-dependent phosphatidate cytidylyltransferase catalyzes the conversion of PA into CDP-diacylglycerol. Fifth, CDP-diacylglycerol--glycerol-3-phosphate 3-phosphatidyltransferase synthesizes phosphatidylglycerophosphate (PGP). Sixth, phosphatidylglycerophosphatase and protein-tyrosine phosphatase dephosphorylates PGP to form phosphatidylglycerol (PG). Last, cardiolipin synthase catalyzes the synthesis of cardiolipin by transferring a phosphatidyl group from a second CDP-diacylglycerol to PG. It requires a divalent metal cation cofactor.

Proteins
Glycerol-3-phosphate dehydrogenase [NAD(+)], cytoplasmic (Gpd1, P13707); Glycerol-3-phosphate dehydrogenase [NAD(+)], cytoplasmic (Gpd1, Q5DTS5); 1-Acyl-sn-glycerol-3-phosphate acyltransferase epsilon (Agpat5, Q9D1E8); 1-acyl-sn-glycerol-3-phosphate acyltransferase epsilon (Agpat5, Q8CGN6); Phosphatidate cytidylyltransferase 2 (Cds2, Q99L43); Phosphatidate cytidylyltransferase 2 (Cds2, Q6NSU1); CDP-diacylglycerol--glycerol-3-phosphate 3-phosphatidyltransferase, mitochondrial (Pgs1, Q8BHF7); CDP-diacylglycerol--glycerol-3-phosphate 3-phosphatidyltransferase, mitochondrial (Pgs1, Q8R4R7); Phosphatidylglycerophosphatase and protein-tyrosine phosphatase 1 (Ptpmt1, Q66GT5); Phosphatidylglycerophosphatase and protein-tyrosine phosphatase 1 (Ptpmt1, Q9D622); Glycerol-3-phosphate acyltransferase; Cardiolipin synthase

Genes in the diagram
Gpam, Crls1

Metabolites
CDP-DG(15:0/16:0); CDP-DG(i-18:0/i-22:0); Coenzyme A; Cytidine monophosphate; Cytidine triphosphate; Dihydroxyacetone phosphate; Glycerol 3-phosphate; Hydrogen Ion; LysoPA(15:0/0:0); NAD; NADH; PA(15:0/16:0); Pentadecanoyl-CoA; PG(16:0/16:0); PGP(15:0/16:0); Phosphate; Pyrophosphate; Water

Reactions among these elements
1. Dihydroxyacetone phosphate + NADH => Glycerol 3-phosphate + NAD; enzyme: Glycerol-3-phosphate dehydrogenase [NAD(+)], cytoplasmic (Gpd1)
2. CDP-DG(15:0/16:0) + Glycerol 3-phosphate => PGP(15:0/16:0) + Cytidine monophosphate; enzyme: CDP-diacylglycerol--glycerol-3-phosphate 3-phosphatidyltransferase, mitochondrial
3. Pentadecanoyl-CoA + Glycerol 3-phosphate => Coenzyme A + LysoPA(15:0/0:0); enzyme: Glycerol-3-phosphate acyltransferase (Gpam), glycerol-3-phosphate acyltransferase

References
PMID 3027100, PMID 3755721, PMID 3015943, PMID 1721057, PMID 16682971, PMID 16141072